180295.0 (lanl/friendlyNets): Fatty Acid Degradation
Organism: Atopostipes suicloacalis
10 reactions and 6 genes.
The model file names no subsystems; reactions are grouped by the subsystem or pathway that their identifiers have in BiGG, VMH, KEGG or MetaCyc, so a group may be only a fragment of its pathway.

1. Octanoyl-CoA:oxygen 2-oxidoreductase, EC 1.3.3.6, 1.3.99.-, 1.3.99.13
   FAD + Octanoyl-CoA + H+ <-> FADH2 + (2E)-Octenoyl-CoA  (cytosol)
   Genes: SHE31159.1

2. (S)-3-Hydroxybutanoyl-CoA:NAD+ oxidoreductase, EC 1.1.1.211, 1.1.1.35
   (S)-3-Hydroxybutyryl-CoA + NAD <-> Acetoacetyl-CoA + NADH + H+  (cytosol)
   Genes: SHE31064.1 or SHE31128.1

3. Acetyl-CoA:acetyl-CoA C-acetyltransferase, EC 2.3.1.9
   2 Acetyl-CoA <-> CoA + Acetoacetyl-CoA  (cytosol)
   Genes: SHF12645.1 or SHF12645.1

4. Lauroyl-CoA:(acceptor) 2,3-oxidoreductase, EC 1.3.3.6, 1.3.99.-, 1.3.99.13
   Lauroyl-CoA + FAD + H+ <-> (2E)-Dodecenoyl-CoA + FADH2  (cytosol)
   Genes: SHE31159.1

5. Decanoyl-CoA:(acceptor) 2,3-oxidoreductase, EC 1.3.3.6, 1.3.99.-, 1.3.99.13
   Decanoyl-CoA + FAD + H+ <-> FADH2 + (2E)-Decenoyl-CoA  (cytosol)
   Genes: SHE31159.1

6. Glutaryl-CoA:(acceptor) 2,3-oxidoreductase (decarboxylating), EC 1.3.99.7
   Glutaryl-CoA + FAD + H+ -> Crotonyl-CoA + CO2 + FADH2  (cytosol)
   Genes: SHE30965.1 or SHE30557.1

7. (S)-3-Hydroxybutanoyl-CoA hydro-lyase, EC 4.2.1.-, 4.2.1.17, 4.2.1.55
   (S)-3-Hydroxybutyryl-CoA <-> H2O + Crotonyl-CoA  (cytosol)
   Genes: SHE31064.1

8. Tetradecanoyl-CoA:(acceptor) 2,3-oxidoreductase, EC 1.3.3.6, 1.3.99.-, 1.3.99.13
   FAD + H+ + Myristoyl-CoA <-> (2E)-Tetradecenoyl-CoA + FADH2  (cytosol)
   Genes: SHE31159.1

9. Palmitoyl-CoA:oxygen 2-oxidoreductase, EC 1.3.3.6, 1.3.8.9, 1.3.99.-
   FAD + H+ + Palmitoyl-CoA <-> FADH2 + (2E)-Hexadecenoyl-CoA  (cytosol)
   Genes: SHE31159.1

10. Hexanoyl-CoA:(acceptor) 2,3-oxidoreductase, EC 1.3.3.6, 1.3.8.1, 1.3.99.-
   FAD + H+ + Hexanoyl-CoA <-> (2E)-Hexenoyl-CoA + FADH2  (cytosol)
   Genes: SHE31159.1

Genes: SHE31159.1, SHE31064.1, SHE31128.1, SHF12645.1, SHE30965.1, SHE30557.1